M_Bacteroides_thetaiotaomicron_VPI_5482 (IdunBurgos/SteadierCom-Case-Studies): Biotin metabolism
Organism: Bacteroides thetaiotaomicron
11 reactions and 6 genes.
The model file names no subsystems; reactions are grouped by the subsystem or pathway that their identifiers have in BiGG, VMH, KEGG or MetaCyc, so a group may be only a fragment of its pathway.

1. biotin-[acetyl-CoA-carboxylase] ligase, irreversible (BACCLi), EC 6.2.1.11, 6.3.4.9, 6.3.4.10, 6.3.4.11, 6.3.4.15
   Biotinyl-5-AMP + Diphosphate → ATP + Biotin + H+  (cytoplasm)
   Genes: 6666666.58896.peg.2402

2. biotin-carboxyl-carrier-protein:carbon-dioxide ligase (ADP-forming) (BTNCLi)
   Holocarboxylase (biotin covalent bound to Lys residue of apoC) + ATP + Bicarbonate → ADP + Carboxybiotin-carboxyl-carrier protein + H+ + phosphate  (cytoplasm)
   Genes: (6666666.58896.peg.1542 and 6666666.58896.peg.1543 and 6666666.58896.peg.2402) or (6666666.58896.peg.1542 and 6666666.58896.peg.2048 and 6666666.58896.peg.2402) or (6666666.58896.peg.1543 and 6666666.58896.peg.2049 and 6666666.58896.peg.2402) or (6666666.58896.peg.2048 and 6666666.58896.peg.2049 and 6666666.58896.peg.2402)

3. Malonyl-CoA condensation catalyzed by FabH (MALCOACD)
   H+ + Malonyl-[acyl-carrier protein] + Malonyl-CoA methyl ester → 3-ketoglutaryl-ACP methyl ester + CO2 + CoA  (cytoplasm)

4. 3-ketoacyl-ACP-reductase (FabG) (3OAACPR1)
   3-ketoglutaryl-ACP methyl ester + H+ + NADPH → 3-hydroxyglutaryl-ACP methyl ester + NADP+  (cytoplasm)

5. 3-hydroxyacyl-ACP-dehydratase (FabZ) (3HACPR1)
   3-hydroxyglutaryl-ACP methyl ester → Enoylglutaryl-ACP methyl ester + H2O  (cytoplasm)

6. Enoyl-ACP-reductase (FabI) (EACPR1)
   Enoylglutaryl-ACP methyl ester + H+ + NADPH → Glutaryl-ACP methyl ester + NADP+  (cytoplasm)

7. Glutaryl-ACP condensation catalyzed by FabB or FabF (GACPCD)
   Glutaryl-ACP methyl ester + H+ + Malonyl-[acyl-carrier protein] → 3-ketopimeloyl-ACP methyl ester + acyl carrier protein + CO2  (cytoplasm)

8. 3-ketoacyl-ACP-reductase (FabG) (3OAACPR2)
   3-ketopimeloyl-ACP methyl ester + H+ + NADPH → 3-hydroxypimeloyl-ACP methyl ester + NADP+  (cytoplasm)

9. 3-hydroxyacyl-ACP-dehydratase (FabZ) (3HACPR2)
   3-hydroxypimeloyl-ACP methyl ester → Enoylpimeloyl-ACP methyl ester + H2O  (cytoplasm)

10. Enoyl-ACP-reductase (FabI) (EACPR2)
   Enoylpimeloyl-ACP methyl ester + H+ + NADPH → NADP+ + Pimeloyl-ACP methyl ester  (cytoplasm)

11. Cleavage of ester from pimeloyl-ACP methyl ester (BioH) (PMACPME), EC 3.1.1.85
   H2O + Pimeloyl-ACP methyl ester → H+ + methanol + Pimeloyl-ACP  (cytoplasm)
   Genes: 226186.12.1476_7.peg